# Pantothenate and CoA biosynthesis - Rhodococcus sp. 2G
KEGG pathway rhzg00770
Organism: Rhodococcus sp. 2G (Prokaryotes > Bacteria > Actinomycetota > Rhodococcus)
Derived from the reference map by orthology, which does not show that the pathway is active here.
Only part of this genome's gene assignments is listed here.
Class: Metabolism > Metabolism of cofactors and vitamins

[Reactions]
- L-Valine <=> 3-Methyl-2-oxobutanoic acid. L-Valine + 2-Oxoglutarate <=> 3-Methyl-2-oxobutanoic acid + L-Glutamate (R01214, EC 2.6.1.42). Catalysed by branched-chain amino acid aminotransferase: BO226_10635, BO226_25610.
- L-Aspartate => beta-Alanine. L-Aspartate <=> beta-Alanine + CO2 (R00489, EC 4.1.1.11). Catalysed by aspartate 1-decarboxylase: BO226_23145.

[Modules complete in this genome]
- Valine/isoleucine biosynthesis, pyruvate => valine / 2-oxobutanoate => isoleucine (M00019)
